SRR9275128.asm1 (Gibbons-Lab/2021_microbiome_course_data): Glycerophospholipid metabolism
Organism: an organism or community that the file does not name
110 reactions and 20 genes.
The model file names no subsystems; reactions are grouped by the subsystem or pathway that their identifiers have in BiGG, VMH, KEGG or MetaCyc, so a group may be only a fragment of its pathway.

reaction | equation | compartment | EC | gene rule | PMID
2-acyl-glycerophospho-ethanolamine acyltransferase (n-C14:0) | 2-Acyl-sn-glycero-3-phosphoethanolamine (n-C14:0) + ATP + Tetradecanoate (n-C14:0) => AMP + Phosphatidylethanolamine (ditetradecanoyl, n-C14:0) + Diphosphate | cytosol | - | k141_28_77 or k141_64_10 | -
2-acyl-glycerophospho-ethanolamine acyltransferase (n-C16:0) | 2-Acyl-sn-glycero-3-phosphoethanolamine (n-C16:0) + ATP + Hexadecanoate (n-C16:0) => AMP + Phosphatidylethanolamine (dihexadecanoyl, n-C16:0) + Diphosphate | cytosol | 2.3.1.40 | k141_28_77 or k141_64_10 | -
2-acyl-glycerophospho-ethanolamine acyltransferase (n-C18:0) | 2-Acyl-sn-glycero-3-phosphoethanolamine (n-C18:0) + ATP + Octadecanoate (n-C18:0) => AMP + Phosphatidylethanolamine (dioctadecanoyl, n-C18:0) + Diphosphate | cytosol | 2.3.1.40 | k141_28_77 or k141_64_10 | -
2-acyl-glycerophospho-ethanolamine acyltransferase (n-C18:1) | 2-Acyl-sn-glycero-3-phosphoethanolamine (n-C18:1) + ATP + Octadecenoate (n-C18:1) => AMP + Phosphatidylethanolamine (dioctadec-11-enoyl, n-C18:1) + Diphosphate | cytosol | - | k141_28_77 or k141_64_10 | -
2-acyl-glycerophospho-glycerol acyltransferase (n-C18:1) | 2-Acyl-sn-glycero-3-phosphoglycerol (n-C18:1) + ATP + Octadecenoate (n-C18:1) => AMP + Phosphatidylglycerol (dioctadec-11-enoyl, n-C18:1) + Diphosphate | cytosol | - | k141_28_77 or k141_64_10 | -
Acyl-(acyl carrier protein):phosphate acyltransferase (C12:0) | Dodecanoyl-ACP (n-C12:0ACP) + H+ + Phosphate => Acyl carrier protein + Dodecanoly-phosphate (n-C12:0) | cytosol | - | k141_146_347 | -
Acylphosphatase (C12:0) | Dodecanoly-phosphate (n-C12:0) + H2O => Dodecanoate (n-C12:0) + 2 H+ + Phosphate | cytosol | - | - | -
2-acyl-glycerophospho-ethanolamine acyltransferase (n-C12:0) | 2-Acyl-sn-glycero-3-phosphoethanolamine (n-C12:0) + ATP + Dodecanoate (n-C12:0) => AMP + Phosphatidylethanolamine (didodecanoyl, n-C12:0) + Diphosphate | cytosol | - | k141_28_77 or k141_64_10 | -
2-acyl-glycerophospho-glycerol acyltransferase (n-C12:0) | 2-Acyl-sn-glycero-3-phosphoglycerol (n-C12:0) + ATP + Dodecanoate (n-C12:0) => AMP + Phosphatidylglycerol (didodecanoyl, n-C12:0) + Diphosphate | cytosol | - | k141_28_77 or k141_64_10 | -
Acyl-(acyl carrier protein):phosphate acyltransferase (C14:1) | H+ + Phosphate + Cis-tetradec-7-enoyl-[acyl-carrier protein] (n-C14:1) => Acyl carrier protein + Tetradecanoyl-phosphate (n-C14:1) | cytosol | - | k141_146_347 | -
Acylphosphatase (C14:1) | H2O + Tetradecanoyl-phosphate (n-C14:1) => 2 H+ + Phosphate + Tetradecenoate (n-C14:1) | cytosol | - | - | -
2-acyl-glycerophospho-ethanolamine acyltransferase (n-C14:1) | 2-Acyl-sn-glycero-3-phosphoethanolamine (n-C14:1) + ATP + Tetradecenoate (n-C14:1) => AMP + Phosphatidylethanolamine (ditetradec-7-enoyl, n-C14:1) + Diphosphate | cytosol | - | k141_28_77 or k141_64_10 | -
2-acyl-glycerophospho-glycerol acyltransferase (n-C14:1) | 2-Acyl-sn-glycero-3-phosphoglycerol (n-C14:1) + ATP + Tetradecenoate (n-C14:1) => AMP + Phosphatidylglycerol (ditetradec-7-enoyl, n-C14:1) + Diphosphate | cytosol | - | k141_28_77 or k141_64_10 | -
Acyl-(acyl carrier protein):phosphate acyltransferase (C16:1) | H+ + Cis-hexadec-9-enoyl-[acyl-carrier protein] (n-C16:1) + Phosphate => Acyl carrier protein + Hexadecanoyl-phosphate (n-C16:1) | cytosol | - | k141_146_347 | -
Acylphosphatase (C16:1) | H2O + Hexadecanoyl-phosphate (n-C16:1) => 2 H+ + Hexadecenoate (n-C16:1) + Phosphate | cytosol | - | - | -
2-acyl-glycerophospho-ethanolamine acyltransferase (n-C16:1) | 2-Acyl-sn-glycero-3-phosphoethanolamine (n-C16:1) + ATP + Hexadecenoate (n-C16:1) => AMP + Phosphatidylethanolamine (dihexadec-9enoyl, n-C16:1) + Diphosphate | cytosol | - | k141_28_77 or k141_64_10 | -
2-acyl-glycerophospho-glycerol acyltransferase (n-C16:1) | 2-Acyl-sn-glycero-3-phosphoglycerol (n-C16:1) + ATP + Hexadecenoate (n-C16:1) => AMP + Phosphatidylglycerol (dihexadec-9-enoyl, n-C16:1) + Diphosphate | cytosol | - | k141_28_77 or k141_64_10 | -
Glycerol 3 phosphate dehydrogenase  NAD | Dihydroxyacetone phosphate + H+ + NADH <=> Glycerol 3-phosphate + NAD+ | cytosol | 1.1.1.8, 1.1.1.94 | k141_131_16 | -
Glycerol-3-phosphate acyltransferase (C12:0) | Dodecanoyl-ACP (n-C12:0ACP) + Glycerol 3-phosphate => 1-dodecanoyl-sn-glycerol 3-phosphate + Acyl carrier protein | cytosol | 2.3.1.15 | k141_146_347 | -
1-tetradecanoyl-sn-glycerol 3-phosphate O-acyltransferase (n-C12:0) | 1-dodecanoyl-sn-glycerol 3-phosphate + Dodecanoyl-ACP (n-C12:0ACP) => Acyl carrier protein + 1,2-didodecanoyl-sn-glycerol 3-phosphate | cytosol | 2.3.1.51 | k141_14_15 or k141_39_208 | -
CDP-diacylglycerol synthetase (n-C12:0) | CTP + H+ + 1,2-didodecanoyl-sn-glycerol 3-phosphate => CDP-1,2-didodecanoylglycerol + Diphosphate | cytosol | 2.7.7.41 | k141_14_16 or k141_34_35 | -
Phosphatidylglycerol synthase (n-C12:0) | CDP-1,2-didodecanoylglycerol + Glycerol 3-phosphate => CMP + H+ + Phosphatidylglycerophosphate (didodecanoyl, n-C12:0) | cytosol | 2.7.8.5 | - | -
Phosphatidylglycerol phosphate phosphatase (n-C14:0) | H2O + Phosphatidylglycerophosphate (didodecanoyl, n-C12:0) => Phosphatidylglycerol (didodecanoyl, n-C12:0) + Phosphate | cytosol | 3.1.3.27 | k141_103_18 or k141_130_10 | -
Phosphatidylserine syntase (n-C12:0) | CDP-1,2-didodecanoylglycerol + L-Serine => CMP + H+ + Phosphatidylserine (didodecanoyl, n-C12:0) | cytosol | 2.7.8.8 | k141_103_20 or k141_12_75 | -
Phosphatidylserine decarboxylase (n-C12:0) | H+ + Phosphatidylserine (didodecanoyl, n-C12:0) => CO2 + Phosphatidylethanolamine (didodecanoyl, n-C12:0) | cytosol | 4.1.1.65 | k141_12_74 | -
Phosphatidate phosphatase (n-C12:0) | H2O + 1,2-didodecanoyl-sn-glycerol 3-phosphate => 1,2-Diacyl-sn-glycerol (didodecanoyl, n-C12:0) + Phosphate | cytosol | - | k141_130_10 | -
Diacylglycerol kinase (n-C12:0) | 1,2-Diacyl-sn-glycerol (didodecanoyl, n-C12:0) + ATP => ADP + H+ + 1,2-didodecanoyl-sn-glycerol 3-phosphate | cytosol | - | - | -
Glycerol-3-phosphate acyltransferase (C14:1) | Glycerol 3-phosphate + Cis-tetradec-7-enoyl-[acyl-carrier protein] (n-C14:1) => 1-tetradec-7-enoyl-sn-glycerol 3-phosphate + Acyl carrier protein | cytosol | 2.3.1.15 | k141_146_347 | -
1-tetradec-7-enoyl-sn-glycerol 3-phosphate O-acyltransferase (n-C14:1) | 1-tetradec-7-enoyl-sn-glycerol 3-phosphate + Cis-tetradec-7-enoyl-[acyl-carrier protein] (n-C14:1) => Acyl carrier protein + 1,2-ditetradec-7-enoyl-sn-glycerol 3-phosphate | cytosol | 2.3.1.51 | k141_39_208 | -
CDP-diacylglycerol synthetase (n-C14:1) | CTP + H+ + 1,2-ditetradec-7-enoyl-sn-glycerol 3-phosphate => CDP-1,2-ditetradec-7-enoylglycerol + Diphosphate | cytosol | 2.7.7.41 | k141_14_16 or k141_34_35 | -
Phosphatidylglycerol synthase (n-C14:1) | CDP-1,2-ditetradec-7-enoylglycerol + Glycerol 3-phosphate => CMP + H+ + Phosphatidylglycerophosphate (ditetradec-7-enoyl, n-C14:1) | cytosol | - | - | -
Phosphatidylglycerol phosphate phosphatase (n-C14:1) | H2O + Phosphatidylglycerophosphate (ditetradec-7-enoyl, n-C14:1) => Phosphatidylglycerol (ditetradec-7-enoyl, n-C14:1) + Phosphate | cytosol | - | k141_103_18 or k141_130_10 | -
Phosphatidylserine syntase (n-C14:1) | CDP-1,2-ditetradec-7-enoylglycerol + L-Serine => CMP + H+ + Phosphatidylserine (ditetradec-7-enoyl, n-C14:1) | cytosol | - | k141_103_20 or k141_12_75 | -
Phosphatidylserine decarboxylase (n-C14:1) | H+ + Phosphatidylserine (ditetradec-7-enoyl, n-C14:1) => CO2 + Phosphatidylethanolamine (ditetradec-7-enoyl, n-C14:1) | cytosol | - | k141_12_74 | -
Phosphatidate phosphatase (n-C14:1) | H2O + 1,2-ditetradec-7-enoyl-sn-glycerol 3-phosphate => 1,2-Diacyl-sn-glycerol (ditetradec-7-enoyl, n-C14:1) + Phosphate | cytosol | - | k141_130_10 | -
Diacylglycerol kinase (n-C14:1) | 1,2-Diacyl-sn-glycerol (ditetradec-7-enoyl, n-C14:1) + ATP => ADP + H+ + 1,2-ditetradec-7-enoyl-sn-glycerol 3-phosphate | cytosol | - | - | -
Glycerol-3-phosphate acyltransferase (C16:1) | Glycerol 3-phosphate + Cis-hexadec-9-enoyl-[acyl-carrier protein] (n-C16:1) => 1-hexadec-9-enoyl-sn-glycerol 3-phosphate + Acyl carrier protein | cytosol | 2.3.1.15 | k141_146_347 | -
1-hexadec-7-enoyl-sn-glycerol 3-phosphate O-acyltransferase (n-C16:1) | 1-hexadec-9-enoyl-sn-glycerol 3-phosphate + Cis-hexadec-9-enoyl-[acyl-carrier protein] (n-C16:1) => Acyl carrier protein + 1,2-dihexadec-9-enoyl-sn-glycerol 3-phosphate | cytosol | 2.3.1.51 | k141_14_15 or k141_39_208 | -
CDP-diacylglycerol synthetase (n-C16:1) | CTP + H+ + 1,2-dihexadec-9-enoyl-sn-glycerol 3-phosphate => CDP-1,2-dihexadec-9-enoylglycerol + Diphosphate | cytosol | 2.7.7.41 | k141_14_16 or k141_34_35 | -
Phosphatidylglycerol synthase (n-C16:1) | CDP-1,2-dihexadec-9-enoylglycerol + Glycerol 3-phosphate => CMP + H+ + Phosphatidylglycerophosphate (dihexadec-9-enoyl, n-C16:1) | cytosol | 2.7.8.5 | - | -
Phosphatidylglycerol phosphate phosphatase (n-C16:1) | H2O + Phosphatidylglycerophosphate (dihexadec-9-enoyl, n-C16:1) => Phosphatidylglycerol (dihexadec-9-enoyl, n-C16:1) + Phosphate | cytosol | 3.1.3.27 | k141_103_18 or k141_130_10 | -
Phosphatidylserine syntase (n-C16:1) | CDP-1,2-dihexadec-9-enoylglycerol + L-Serine => CMP + H+ + Phosphatidylserine (dihexadec-9-enoyl, n-C16:1) | cytosol | 2.7.8.8 | k141_103_20 or k141_12_75 | -
Phosphatidylserine decarboxylase (n-C16:1) | H+ + Phosphatidylserine (dihexadec-9-enoyl, n-C16:1) => CO2 + Phosphatidylethanolamine (dihexadec-9enoyl, n-C16:1) | cytosol | 4.1.1.65 | k141_12_74 | -
Phosphatidate phosphatase (n-C16:1) | H2O + 1,2-dihexadec-9-enoyl-sn-glycerol 3-phosphate => 1,2-Diacyl-sn-glycerol (dihexadec-9-enoyl, n-C16:1) + Phosphate | cytosol | - | k141_130_10 | -
Diacylglycerol kinase (n-C16:1) | 1,2-Diacyl-sn-glycerol (dihexadec-9-enoyl, n-C16:1) + ATP => ADP + H+ + 1,2-dihexadec-9-enoyl-sn-glycerol 3-phosphate | cytosol | - | - | -
Phosphatidylglycerol synthase (n-C14:0) | CDP-1,2-ditetradecanoylglycerol + Glycerol 3-phosphate => CMP + H+ + Phosphatidylglycerophosphate (ditetradecanoyl, n-C14:0) | cytosol | - | - | -
Phosphatidylglycerol phosphate phosphatase (n-C14:0) | H2O + Phosphatidylglycerophosphate (ditetradecanoyl, n-C14:0) => Phosphatidylglycerol (ditetradecanoyl, n-C14:0) + Phosphate | cytosol | - | k141_103_18 or k141_130_10 | -
Phosphatidylglycerol synthase (n-C16:0) | CDP-1,2-dihexadecanoylglycerol + Glycerol 3-phosphate => CMP + H+ + Phosphatidylglycerophosphate (dihexadecanoyl, n-C16:0) | cytosol | 2.7.8.5 | k141_103_20 | -
Phosphatidylglycerol phosphate phosphatase (n-C16:0) | H2O + Phosphatidylglycerophosphate (dihexadecanoyl, n-C16:0) => Phosphatidylglycerol (dihexadecanoyl, n-C16:0) + Phosphate | cytosol | 3.1.3.27 | k141_103_18 or k141_130_10 | -
Cardiolipin synthase (n-C16:0) | 2 Phosphatidylglycerol (dihexadecanoyl, n-C16:0) <=> Cardiolipin (tetrahexadecanoyl, n-C16:0) + Glycerol | cytosol | - | k141_34_6 | -
Phosphatidylglycerol synthase (n-C18:0) | CDP-1,2-dioctadecanoylglycerol + Glycerol 3-phosphate => CMP + H+ + Phosphatidylglycerophosphate (dioctadecanoyl, n-C18:0) | cytosol | 2.7.8.5 | - | -
Phosphatidylglycerol phosphate phosphatase (n-C18:0) | H2O + Phosphatidylglycerophosphate (dioctadecanoyl, n-C18:0) => Phosphatidylglycerol (dioctadecanoyl, n-C18:0) + Phosphate | cytosol | 3.1.3.27 | k141_103_18 or k141_130_10 | -
Phosphatidylglycerol synthase (n-C18:1) | CDP-1,2-dioctadec-11-enoylglycerol + Glycerol 3-phosphate => CMP + H+ + Phosphatidylglycerophosphate (dioctadec-11-enoyl, n-C18:1) | cytosol | 2.7.8.5 | - | -
Phosphatidylglycerol phosphate phosphatase (n-C18:1) | H2O + Phosphatidylglycerophosphate (dioctadec-11-enoyl, n-C18:1) => Phosphatidylglycerol (dioctadec-11-enoyl, n-C18:1) + Phosphate | cytosol | 3.1.3.27 | k141_103_18 or k141_130_10 | -
Glycerophosphodiester phosphodiesterase (Glycerophosphoglycerol) | Glycerophosphoglycerol + H2O => Glycerol 3-phosphate + Glycerol + H+ | cytosol | 3.1.4.46 | k141_39_83 or k141_39_84 or k141_84_10 | -
Lysophospholipase L2 (2-acylglycerophosphoethanolamine, n-C12:0) | 2-Acyl-sn-glycero-3-phosphoethanolamine (n-C12:0) + H2O => Dodecanoate (n-C12:0) + Sn-Glycero-3-phosphoethanolamine + H+ | cytosol | - | - | -
Glycerophosphodiester phosphodiesterase (Glycerophosphoethanolamine) | Sn-Glycero-3-phosphoethanolamine + H2O => Ethanolamine + Glycerol 3-phosphate + H+ | cytosol | 3.1.4.2, 3.1.4.46 | k141_39_173 or k141_39_83 or k141_39_84 or k141_84_10 | -
Lysophospholipase L2 (2-acylglycerophosphoethanolamine, n-C14:1) | 2-Acyl-sn-glycero-3-phosphoethanolamine (n-C14:1) + H2O => Sn-Glycero-3-phosphoethanolamine + H+ + Tetradecenoate (n-C14:1) | cytosol | - | - | -
Lysophospholipase L2 (2-acylglycerophosphoethanolamine, n-C16:1) | 2-Acyl-sn-glycero-3-phosphoethanolamine (n-C16:1) + H2O => Sn-Glycero-3-phosphoethanolamine + H+ + Hexadecenoate (n-C16:1) | cytosol | - | - | -
Phosphatidylglycerol phosphate phosphatase (periplasm, n-C14:0) | H2O + Phosphatidylglycerophosphate (didodecanoyl, n-C12:0) => Phosphatidylglycerol (didodecanoyl, n-C12:0) + Phosphate | periplasm | 3.1.3.27 | k141_103_18 or k141_130_10 | -
Cardiolipin synthase (periplasmic, n-C12:0) | 2 Phosphatidylglycerol (didodecanoyl, n-C12:0) <=> Cardiolipin (tetradodecanoyl, n-C12:0) + Glycerol | periplasm | - | k141_131_92 or k141_13_43 or k141_34_6 | -
Cardiolipin hydrolase (periplasm, n-C12:0) | Cardiolipin (tetradodecanoyl, n-C12:0) + H2O => H+ + 1,2-didodecanoyl-sn-glycerol 3-phosphate + Phosphatidylglycerol (didodecanoyl, n-C12:0) | periplasm | - | - | -
Phosphatidate phosphatase (periplasmic, n-C12:0) | H2O + 1,2-didodecanoyl-sn-glycerol 3-phosphate => 1,2-Diacyl-sn-glycerol (didodecanoyl, n-C12:0) + Phosphate | periplasm | - | k141_130_10 | -
Phospholipase A1 (phosphatidylglycerol, n-C12:0) (periplasm) | H2O + Phosphatidylglycerol (didodecanoyl, n-C12:0) => 2-Acyl-sn-glycero-3-phosphoglycerol (n-C12:0) + Dodecanoate (n-C12:0) + H+ | periplasm | - | - | -
Cardiolipin synthase (periplasmic, n-C14:0) | 2 Phosphatidylglycerol (ditetradecanoyl, n-C14:0) <=> Cardiolipin (tetratetradecanoyl, n-C14:0) + Glycerol | periplasm | - | k141_131_92 or k141_13_43 or k141_34_6 | -
Cardiolipin hydrolase (periplasm, n-C14:0) | Cardiolipin (tetratetradecanoyl, n-C14:0) + H2O => H+ + 1,2-ditetradecanoyl-sn-glycerol 3-phosphate + Phosphatidylglycerol (ditetradecanoyl, n-C14:0) | periplasm | - | - | -
Phosphatidate phosphatase (periplasmic, n-C14:0) | H2O + 1,2-ditetradecanoyl-sn-glycerol 3-phosphate => 1,2-Diacyl-sn-glycerol (ditetradecanoyl, n-C14:0) + Phosphate | periplasm | - | k141_130_10 | -
Cardiolipin synthase (periplasmic, n-C14:1) | 2 Phosphatidylglycerol (ditetradec-7-enoyl, n-C14:1) <=> Cardiolipin (tetratetradec-7-enoyl, n-C14:1) + Glycerol | periplasm | - | k141_131_92 or k141_13_43 or k141_34_6 | -
Cardiolipin hydrolase (periplasm, n-C14:1) | Cardiolipin (tetratetradec-7-enoyl, n-C14:1) + H2O => H+ + 1,2-ditetradec-7-enoyl-sn-glycerol 3-phosphate + Phosphatidylglycerol (ditetradec-7-enoyl, n-C14:1) | periplasm | - | - | -
Phosphatidate phosphatase (periplasmic, n-C14:1) | H2O + 1,2-ditetradec-7-enoyl-sn-glycerol 3-phosphate => 1,2-Diacyl-sn-glycerol (ditetradec-7-enoyl, n-C14:1) + Phosphate | periplasm | - | k141_130_10 | -
Phospholipase A1 (phosphatidylglycerol, n-C14:1) (periplasm) | H2O + Phosphatidylglycerol (ditetradec-7-enoyl, n-C14:1) => 2-Acyl-sn-glycero-3-phosphoglycerol (n-C14:1) + H+ + Tetradecenoate (n-C14:1) | periplasm | - | - | -
Cardiolipin synthase (periplasmic, n-C16:0) | 2 Phosphatidylglycerol (dihexadecanoyl, n-C16:0) <=> Cardiolipin (tetrahexadecanoyl, n-C16:0) + Glycerol | periplasm | - | k141_131_92 or k141_13_43 or k141_34_6 | -
Cardiolipin hydrolase (periplasm, n-C16:0) | Cardiolipin (tetrahexadecanoyl, n-C16:0) + H2O => H+ + 1,2-dihexadecanoyl-sn-glycerol 3-phosphate + Phosphatidylglycerol (dihexadecanoyl, n-C16:0) | periplasm | - | - | -
Phosphatidate phosphatase (periplasmic, n-C16:0) | H2O + 1,2-dihexadecanoyl-sn-glycerol 3-phosphate => 1,2-Diacyl-sn-glycerol (dihexadecanoyl, n-C16:0) + Phosphate | periplasm | 3.1.3.4 | k141_130_10 | -
Cardiolipin synthase (periplasmic, n-C16:1) | 2 Phosphatidylglycerol (dihexadec-9-enoyl, n-C16:1) <=> Cardiolipin (tetrahexadec-9-enoyl, n-C16:1) + Glycerol | periplasm | - | k141_131_92 or k141_13_43 or k141_34_6 | -
Cardiolipin hydrolase (periplasm, n-C16:1) | Cardiolipin (tetrahexadec-9-enoyl, n-C16:1) + H2O => H+ + 1,2-dihexadec-9-enoyl-sn-glycerol 3-phosphate + Phosphatidylglycerol (dihexadec-9-enoyl, n-C16:1) | periplasm | - | - | -
Phosphatidate phosphatase (periplasmic, n-C16:1) | H2O + 1,2-dihexadec-9-enoyl-sn-glycerol 3-phosphate => 1,2-Diacyl-sn-glycerol (dihexadec-9-enoyl, n-C16:1) + Phosphate | periplasm | - | k141_130_10 | -
Phospholipase A1 (phosphatidylglycerol, n-C16:1) (periplasm) | H2O + Phosphatidylglycerol (dihexadec-9-enoyl, n-C16:1) => 2-Acyl-sn-glycero-3-phosphoglycerol (n-C16:1) + H+ + Hexadecenoate (n-C16:1) | periplasm | - | - | -
Cardiolipin synthase (periplasmic, n-C18:0) | 2 Phosphatidylglycerol (dioctadecanoyl, n-C18:0) <=> Cardiolipin (tetraoctadecanoyl, n-C18:0) + Glycerol | periplasm | - | k141_131_92 or k141_13_43 or k141_34_6 | -
Cardiolipin hydrolase (periplasm, n-C18:0) | Cardiolipin (tetraoctadecanoyl, n-C18:0) + H2O => H+ + 1,2-dioctadecanoyl-sn-glycerol 3-phosphate + Phosphatidylglycerol (dioctadecanoyl, n-C18:0) | periplasm | - | - | -
Phosphatidate phosphatase (periplasmic, n-C18:0) | H2O + 1,2-dioctadecanoyl-sn-glycerol 3-phosphate => 1,2-Diacyl-sn-glycerol (dioctadecanoyl, n-C18:0) + Phosphate | periplasm | - | k141_130_10 | -
Cardiolipin synthase (periplasmic, n-C18:1) | 2 Phosphatidylglycerol (dioctadec-11-enoyl, n-C18:1) <=> Cardiolipin (tetraoctadec-11-enoyl, n-C18:1) + Glycerol | periplasm | - | k141_131_92 or k141_13_43 or k141_34_6 | -
Cardiolipin hydrolase (periplasm, n-C18:1) | Cardiolipin (tetraoctadec-11-enoyl, n-C18:1) + H2O => H+ + 1,2-dioctadec-11-enoyl-sn-glycerol 3-phosphate + Phosphatidylglycerol (dioctadec-11-enoyl, n-C18:1) | periplasm | - | - | -
Phosphatidate phosphatase (periplasmic, n-C18:1) | H2O + 1,2-dioctadec-11-enoyl-sn-glycerol 3-phosphate => 1,2-Diacyl-sn-glycerol (dioctadec-11-enoyl, n-C18:1) + Phosphate | periplasm | - | k141_130_10 | -
Phospholipase A1 (phosphatidylglycerol, n-C18:1) (periplasm) | H2O + Phosphatidylglycerol (dioctadec-11-enoyl, n-C18:1) => 2-Acyl-sn-glycero-3-phosphoglycerol (n-C18:1) + H+ + Octadecenoate (n-C18:1) | periplasm | - | - | -
Phosphatidylglycerol phosphate phosphatase (periplasm, n-C14:0) | H2O + Phosphatidylglycerophosphate (ditetradecanoyl, n-C14:0) => Phosphatidylglycerol (ditetradecanoyl, n-C14:0) + Phosphate | periplasm | - | k141_103_18 or k141_130_10 | -
Phosphatidylglycerol phosphate phosphatase (periplasm, n-C14:1) | H2O + Phosphatidylglycerophosphate (ditetradec-7-enoyl, n-C14:1) => Phosphatidylglycerol (ditetradec-7-enoyl, n-C14:1) + Phosphate | periplasm | - | k141_103_18 or k141_130_10 | -
Phosphatidylglycerol phosphate phosphatase (periplasm, n-C16:0) | H2O + Phosphatidylglycerophosphate (dihexadecanoyl, n-C16:0) => Phosphatidylglycerol (dihexadecanoyl, n-C16:0) + Phosphate | periplasm | 3.1.3.27 | k141_103_18 or k141_130_10 | -
Phosphatidylglycerol phosphate phosphatase (periplasm, n-C16:1) | H2O + Phosphatidylglycerophosphate (dihexadec-9-enoyl, n-C16:1) => Phosphatidylglycerol (dihexadec-9-enoyl, n-C16:1) + Phosphate | periplasm | 3.1.3.27 | k141_103_18 or k141_130_10 | -
Phosphatidylglycerol phosphate phosphatase (periplasm, n-C18:0) | H2O + Phosphatidylglycerophosphate (dioctadecanoyl, n-C18:0) => Phosphatidylglycerol (dioctadecanoyl, n-C18:0) + Phosphate | periplasm | 3.1.3.27 | k141_103_18 or k141_130_10 | -
Phosphatidylglycerol phosphate phosphatase (periplasm, n-C18:1) | H2O + Phosphatidylglycerophosphate (dioctadec-11-enoyl, n-C18:1) => Phosphatidylglycerol (dioctadec-11-enoyl, n-C18:1) + Phosphate | periplasm | 3.1.3.27 | k141_103_18 or k141_130_10 | -
Phospholipase A1 (phosphatidylethanolamine, n-C12:0) (periplasm) | H2O + Phosphatidylethanolamine (didodecanoyl, n-C12:0) => 2-Acyl-sn-glycero-3-phosphoethanolamine (n-C12:0) + Dodecanoate (n-C12:0) + H+ | periplasm | - | - | -
Phospholipase A1 (phosphatidylethanolamine, n-C14:0) (periplasm) | H2O + Phosphatidylethanolamine (ditetradecanoyl, n-C14:0) => 2-Acyl-sn-glycero-3-phosphoethanolamine (n-C14:0) + H+ + Tetradecanoate (n-C14:0) | periplasm | - | - | -
Phospholipase A1 (phosphatidylethanolamine, n-C14:1) (periplasm) | H2O + Phosphatidylethanolamine (ditetradec-7-enoyl, n-C14:1) => 2-Acyl-sn-glycero-3-phosphoethanolamine (n-C14:1) + H+ + Tetradecenoate (n-C14:1) | periplasm | - | - | -
Phospholipase A1 (phosphatidylethanolamine, n-C16:0) (periplasm) | H2O + Phosphatidylethanolamine (dihexadecanoyl, n-C16:0) => 2-Acyl-sn-glycero-3-phosphoethanolamine (n-C16:0) + H+ + Hexadecanoate (n-C16:0) | periplasm | 3.1.1.32 | - | -
Phospholipase A1 (phosphatidylethanolamine, n-C16:1) (periplasm) | H2O + Phosphatidylethanolamine (dihexadec-9enoyl, n-C16:1) => 2-Acyl-sn-glycero-3-phosphoethanolamine (n-C16:1) + H+ + Hexadecenoate (n-C16:1) | periplasm | - | - | -
Phospholipase A1 (phosphatidylethanolamine, n-C18:0) (periplasm) | H2O + Phosphatidylethanolamine (dioctadecanoyl, n-C18:0) => 2-Acyl-sn-glycero-3-phosphoethanolamine (n-C18:0) + H+ + Octadecanoate (n-C18:0) | periplasm | 3.1.1.32 | - | -
Phospholipase A1  phosphatidylethanolamine  n C181   periplasm | H2O + Phosphatidylethanolamine (dioctadec-11-enoyl, n-C18:1) => 2-Acyl-sn-glycero-3-phosphoethanolamine (n-C18:1) + H+ + Vaccenic acid | periplasm | - | - | -
Diacylglycerol kinase (n-C14:0) | 1,2-Diacyl-sn-glycerol (ditetradecanoyl, n-C14:0) + ATP => ADP + H+ + 1,2-ditetradecanoyl-sn-glycerol 3-phosphate | cytosol | - | - | -
CDP-diacylglycerol synthetase (n-C14:0) | CTP + H+ + 1,2-ditetradecanoyl-sn-glycerol 3-phosphate => CDP-1,2-ditetradecanoylglycerol + Diphosphate | cytosol | 2.7.7.41 | k141_14_16 or k141_34_35 | -
Phosphatidate phosphatase (n-C14:0) | H2O + 1,2-ditetradecanoyl-sn-glycerol 3-phosphate => 1,2-Diacyl-sn-glycerol (ditetradecanoyl, n-C14:0) + Phosphate | cytosol | - | k141_130_10 | -
Diacylglycerol kinase (n-C16:0) | 1,2-Diacyl-sn-glycerol (dihexadecanoyl, n-C16:0) + ATP => ADP + H+ + 1,2-dihexadecanoyl-sn-glycerol 3-phosphate | cytosol | 2.7.1.107 | - | -
CDP-diacylglycerol synthetase (n-C16:0) | CTP + H+ + 1,2-dihexadecanoyl-sn-glycerol 3-phosphate => CDP-1,2-dihexadecanoylglycerol + Diphosphate | cytosol | 2.7.7.41 | k141_14_16 or k141_34_35 | -
Phosphatidate phosphatase (n-C16:0) | H2O + 1,2-dihexadecanoyl-sn-glycerol 3-phosphate => 1,2-Diacyl-sn-glycerol (dihexadecanoyl, n-C16:0) + Phosphate | cytosol | 3.1.3.4 | k141_130_10 | -
Diacylglycerol kinase (n-C18:0) | 1,2-Diacyl-sn-glycerol (dioctadecanoyl, n-C18:0) + ATP => ADP + H+ + 1,2-dioctadecanoyl-sn-glycerol 3-phosphate | cytosol | - | - | -
CDP-diacylglycerol synthetase (n-C18:0) | CTP + H+ + 1,2-dioctadecanoyl-sn-glycerol 3-phosphate => CDP-1,2-dioctadecanoylglycerol + Diphosphate | cytosol | 2.7.7.41 | k141_14_16 or k141_34_35 | -
Phosphatidate phosphatase (n-C18:0) | H2O + 1,2-dioctadecanoyl-sn-glycerol 3-phosphate => 1,2-Diacyl-sn-glycerol (dioctadecanoyl, n-C18:0) + Phosphate | cytosol | - | k141_130_10 | -
Diacylglycerol kinase (n-C18:1) | 1,2-Diacyl-sn-glycerol (dioctadec-11-enoyl, n-C18:1) + ATP => ADP + H+ + 1,2-dioctadec-11-enoyl-sn-glycerol 3-phosphate | cytosol | - | - | -
CDP-diacylglycerol synthetase (n-C18:1) | CTP + H+ + 1,2-dioctadec-11-enoyl-sn-glycerol 3-phosphate => CDP-1,2-dioctadec-11-enoylglycerol + Diphosphate | cytosol | 2.7.7.41 | k141_14_16 or k141_34_35 | -
Phosphatidate phosphatase (n-C18:1) | H2O + 1,2-dioctadec-11-enoyl-sn-glycerol 3-phosphate => 1,2-Diacyl-sn-glycerol (dioctadec-11-enoyl, n-C18:1) + Phosphate | cytosol | - | k141_130_10 | -

Genes: k141_28_77, k141_64_10, k141_146_347, k141_14_15, k141_39_208, k141_131_92, k141_13_43, k141_34_6, k141_14_16, k141_34_35, k141_131_16, k141_39_173, k141_39_83, k141_39_84, k141_84_10, k141_130_10, k141_103_18, k141_103_20, k141_12_74, k141_12_75